A KEGG organism pathway
Organism: Bdellovibrio bacteriovorus HD100 (Prokaryotes > Bacteria > Bdellovibrionota > Bdellovibrio) (part 2 of 5)
Derived from the reference map by orthology, which does not show that the pathway is active here.

Reaction sequence 20:
Step 4: N2-Citryl-N6-acetyl-N6-hydroxy-L-lysine <=> Aerobactin. N2-Citryl-N6-acetyl-N6-hydroxy-L-lysine + N6-Acetyl-N6-hydroxy-L-lysine + ATP <=> Aerobactin + AMP + Diphosphate (R10091, EC 6.3.2.39). Catalysed by aerobactin synthase: iucC (Bd1574).

Reaction sequence 21:
Step 1: Dimethylallyl diphosphate + Isopentenyl diphosphate <=> Geranyl diphosphate. Dimethylallyl diphosphate + Isopentenyl diphosphate <=> Diphosphate + Geranyl diphosphate (R01658, EC 2.5.1.1). Catalysed by geranylgeranyl diphosphate synthase, type II: yqiD (Bd0199).
Step 2: Geranyl diphosphate + Isopentenyl diphosphate <=> trans,trans-Farnesyl diphosphate. Geranyl diphosphate + Isopentenyl diphosphate <=> Diphosphate + trans,trans-Farnesyl diphosphate (R02003, EC 2.5.1.10). Catalysed by geranylgeranyl diphosphate synthase, type II: yqiD.
Step 3: trans,trans-Farnesyl diphosphate + Isopentenyl diphosphate <=> Geranylgeranyl diphosphate. trans,trans-Farnesyl diphosphate + Isopentenyl diphosphate <=> Diphosphate + Geranylgeranyl diphosphate (R02061, EC 2.5.1.29). Catalysed by geranylgeranyl diphosphate synthase, type II: yqiD.

Reaction sequence 22:
Step 1: alpha-D-Glucose <=> alpha-D-Glucose 6-phosphate. Reaction R01786 (glk), as in step 1 of reaction sequence 3.
Step 2: alpha-D-Glucose 6-phosphate <=> D-Glucose 1-phosphate. D-Glucose 1-phosphate <=> alpha-D-Glucose 6-phosphate (R00959, EC 5.4.2.2). Catalysed by phosphomannomutase / phosphoglucomutase: pmm (Bd0014).
Step 3: D-Glucose 1-phosphate <=> UDP-glucose. UTP + D-Glucose 1-phosphate <=> Diphosphate + UDP-glucose (R00289, EC 2.7.7.9). Catalysed by UTP--glucose-1-phosphate uridylyltransferase: galF (Bd3773).

Reaction sequence 23:
Step 1: Phosphatidate <=> CDP-diacylglycerol. CTP + Phosphatidate <=> Diphosphate + CDP-diacylglycerol (R01799, EC 2.7.7.41). Catalysed by phosphatidate cytidylyltransferase: Bd2894, cdsA (Bd3786).
Step 2: CDP-diacylglycerol <=> Phosphatidylserine. CDP-diacylglycerol + L-Serine <=> CMP + Phosphatidylserine (R01800, EC 2.7.8.8). Catalysed by CDP-diacylglycerol---serine O-phosphatidyltransferase: pssA (Bd0483).
Step 3: Phosphatidylserine <=> Phosphatidylethanolamine. Phosphatidylserine <=> Phosphatidylethanolamine + CO2 (R02055, EC 4.1.1.65). Catalysed by phosphatidylserine decarboxylase: psd (Bd1861).

Reaction sequence 24:
Step 1: L-Serine <=> O-Acetyl-L-serine. L-Serine + Acetyl-CoA <=> O-Acetyl-L-serine + CoA (R00586, EC 2.3.1.30). Catalysed by serine O-acetyltransferase: cysE (Bd3116).
Step 2: O-Acetyl-L-serine + Hydrogen sulfide <=> L-Cysteine. O-Acetyl-L-serine + Hydrogen sulfide <=> L-Cysteine + Acetate (R00897, EC 2.5.1.47). Catalysed by cysteine synthase: unnamed protein product (Bd1710), cysM (Bd1744).

Reaction sequence 25:
Step 1: L-Serine + L-Homocysteine <=> L-Cystathionine. L-Serine + L-Homocysteine <=> L-Cystathionine + H2O (R01290, EC 4.2.1.22). Catalysed by cystathionine beta-synthase: Bd3796.
Step 2: L-Cystathionine <=> L-Cysteine. L-Cystathionine + H2O <=> L-Cysteine + Ammonia + 2-Oxobutanoate (R01001, EC 4.4.1.1). Catalysed by cystathionine gamma-lyase: metB (Bd3795).

Reaction sequence 26:
Step 1: (S)-Malate <=> Pyruvate + CO2. (S)-Malate + NADP+ <=> Pyruvate + CO2 + NADPH + H+ (R00216, EC 1.1.1.40). Catalysed by malate dehydrogenase (oxaloacetate-decarboxylating)(NADP+): mdh (Bd1833).
Step 2: Pyruvate <=> Phosphoenolpyruvate. ATP + Pyruvate + Orthophosphate <=> AMP + Phosphoenolpyruvate + Diphosphate (R00206, EC 2.7.9.1). Catalysed by pyruvate, orthophosphate dikinase: ppdK (Bd1150).

Reaction sequence 27:
Step 1: L-Proline <=> (S)-1-Pyrroline-5-carboxylate. L-Proline + Quinone <=> (S)-1-Pyrroline-5-carboxylate + Hydroquinone (R01253, EC 1.5.5.2). Catalysed by RHH-type transcriptional regulator, proline utilization regulon repressor / proline dehydrogenase / delta 1-pyrroline-5-carboxylate dehydrogenase: putA (Bd1251).
Step 2: (S)-1-Pyrroline-5-carboxylate <=> L-Glutamate 5-semialdehyde. L-Glutamate 5-semialdehyde <=> (S)-1-Pyrroline-5-carboxylate + H2O (R03314). Non-enzymatic.
Step 3: L-Glutamate 5-semialdehyde <=> L-Glutamate. L-Glutamate 5-semialdehyde + NADP+ + H2O <=> L-Glutamate + NADPH + H+ (R13148, EC 1.2.1.88). Catalysed by RHH-type transcriptional regulator, proline utilization regulon repressor / proline dehydrogenase / delta 1-pyrroline-5-carboxylate dehydrogenase: putA.

Reaction sequence 28 (genes listed for only part of it):
Step 1: 5-Phospho-alpha-D-ribose 1-diphosphate + L-Glutamine <=> 5-Phosphoribosylamine. 5-Phosphoribosylamine + Diphosphate + L-Glutamate <=> L-Glutamine + 5-Phospho-alpha-D-ribose 1-diphosphate + H2O (R01072, EC 2.4.2.14). Catalysed by amidophosphoribosyltransferase: purF (Bd3009).
Step 2: 5-Phosphoribosylamine <=> 5'-Phosphoribosylglycinamide. ATP + 5-Phosphoribosylamine + Glycine <=> ADP + Orthophosphate + 5'-Phosphoribosylglycinamide (R04144, EC 6.3.4.13). Catalysed by phosphoribosylamine---glycine ligase: purD (Bd3006).
Step 3: 5'-Phosphoribosylglycinamide <=> 5'-Phosphoribosyl-N-formylglycinamide. 10-Formyltetrahydrofolate + 5'-Phosphoribosylglycinamide <=> Tetrahydrofolate + 5'-Phosphoribosyl-N-formylglycinamide (R04325, EC 2.1.2.2). Catalysed by phosphoribosylglycinamide formyltransferase 1: purN (Bd3005).
Step 4: 5'-Phosphoribosyl-N-formylglycinamide <=> 2-(Formamido)-N1-(5'-phosphoribosyl)acetamidine. ATP + 5'-Phosphoribosyl-N-formylglycinamide + L-Glutamine + H2O <=> ADP + Orthophosphate + 2-(Formamido)-N1-(5'-phosphoribosyl)acetamidine + L-Glutamate (R04463, EC 6.3.5.3). Catalysed by phosphoribosylformylglycinamidine synthase subunit PurQ / glutaminase: purQ (Bd3003); phosphoribosylformylglycinamidine synthase subunit PurSL: purL (Bd3004).
Step 5: 2-(Formamido)-N1-(5'-phosphoribosyl)acetamidine <=> Aminoimidazole ribotide. ATP + 2-(Formamido)-N1-(5'-phosphoribosyl)acetamidine <=> ADP + Orthophosphate + Aminoimidazole ribotide (R04208, EC 6.3.3.1). Catalysed by phosphoribosylformylglycinamidine cyclo-ligase: purM (Bd3001).
Step 6: Aminoimidazole ribotide <=> 5-Carboxyamino-1-(5-phospho-D-ribosyl)imidazole. Reaction R07404. No gene is listed for this step.
Step 7: 5-Carboxyamino-1-(5-phospho-D-ribosyl)imidazole <=> 1-(5-Phospho-D-ribosyl)-5-amino-4-imidazolecarboxylate (R07405, EC 5.4.99.18). Catalysed by 5-(carboxyamino)imidazole ribonucleotide mutase: purE (Bd3008).
Step 8: 1-(5-Phospho-D-ribosyl)-5-amino-4-imidazolecarboxylate <=> 1-(5'-Phosphoribosyl)-5-amino-4-(N-succinocarboxamide)-imidazole. ATP + 1-(5-Phospho-D-ribosyl)-5-amino-4-imidazolecarboxylate + L-Aspartate <=> ADP + Orthophosphate + 1-(5'-Phosphoribosyl)-5-amino-4-(N-succinocarboxamide)-imidazole (R04591, EC 6.3.2.6). Catalysed by phosphoribosylaminoimidazole-succinocarboxamide synthase: Bd3007.
Step 9: 1-(5'-Phosphoribosyl)-5-amino-4-(N-succinocarboxamide)-imidazole <=> 1-(5'-Phosphoribosyl)-5-amino-4-imidazolecarboxamide. 1-(5'-Phosphoribosyl)-5-amino-4-(N-succinocarboxamide)-imidazole <=> Fumarate + 1-(5'-Phosphoribosyl)-5-amino-4-imidazolecarboxamide (R04559, EC 4.3.2.2). Catalysed by adenylosuccinate lyase: purB.
Step 10: 1-(5'-Phosphoribosyl)-5-amino-4-imidazolecarboxamide <=> 1-(5'-Phosphoribosyl)-5-formamido-4-imidazolecarboxamide. 10-Formyltetrahydrofolate + 1-(5'-Phosphoribosyl)-5-amino-4-imidazolecarboxamide <=> Tetrahydrofolate + 1-(5'-Phosphoribosyl)-5-formamido-4-imidazolecarboxamide (R04560, EC 2.1.2.3). Catalysed by phosphoribosylaminoimidazolecarboxamide formyltransferase / IMP cyclohydrolase: purH (Bd3002).
Step 11: 1-(5'-Phosphoribosyl)-5-formamido-4-imidazolecarboxamide <=> IMP. IMP + H2O <=> 1-(5'-Phosphoribosyl)-5-formamido-4-imidazolecarboxamide (R01127, EC 3.5.4.10). Catalysed by phosphoribosylaminoimidazolecarboxamide formyltransferase / IMP cyclohydrolase: purH.

Reaction sequence 29 (genes listed for only part of it):
Step 1: L-Glutamate <=> L-Glutamyl-tRNA(Glu). tRNA(Glu) + L-Glutamate + ATP <=> L-Glutamyl-tRNA(Glu) + Diphosphate + AMP (R05578, EC 6.1.1.17, 6.1.1.24). Catalysed by glutamyl-tRNA synthetase: gltX (Bd2319).
Step 2: L-Glutamyl-tRNA(Glu) <=> (S)-4-Amino-5-oxopentanoate. L-Glutamyl-tRNA(Glu) + NADPH + H+ <=> (S)-4-Amino-5-oxopentanoate + tRNA(Glu) + NADP+ (R04109, EC 1.2.1.70). Catalysed by glutamyl-tRNA reductase: hemA (Bd3446).
Step 3: (S)-4-Amino-5-oxopentanoate <=> 5-Aminolevulinate. 5-Aminolevulinate <=> (S)-4-Amino-5-oxopentanoate (R02272, EC 5.4.3.8). Catalysed by glutamate-1-semialdehyde 2,1-aminomutase: hemL (Bd3449).
Step 4: 5-Aminolevulinate <=> Porphobilinogen. 2 5-Aminolevulinate <=> Porphobilinogen + 2 H2O (R00036, EC 4.2.1.24). Catalysed by porphobilinogen synthase: hemB (Bd3444).
Step 5: Porphobilinogen <=> Hydroxymethylbilane. 4 Porphobilinogen + H2O <=> Hydroxymethylbilane + 4 Ammonia (R00084, EC 2.5.1.61). Catalysed by hydroxymethylbilane synthase: hemC (Bd3447).
Step 6: Hydroxymethylbilane <=> Uroporphyrinogen III. Reaction R03165. No gene is listed for this step.
Step 7: Uroporphyrinogen III <=> Coproporphyrinogen III. Uroporphyrinogen III <=> Coproporphyrinogen III + 4 CO2 (R03197, EC 4.1.1.37). Catalysed by uroporphyrinogen decarboxylase: hemE (Bd3452).
Step 8: Coproporphyrinogen III <=> Protoporphyrinogen IX. Coproporphyrinogen III + 2 S-Adenosyl-L-methionine <=> Protoporphyrinogen IX + 2 CO2 + 2 L-Methionine + 2 5'-Deoxyadenosine (R06895, EC 1.3.98.3). Catalysed by oxygen-independent coproporphyrinogen III oxidase: hemN (Bd3454).
Step 9: Protoporphyrinogen IX <=> Protoporphyrin. Protoporphyrinogen IX + 3 Oxygen <=> Protoporphyrin + 3 Hydrogen peroxide (R03222, EC 1.3.3.4). Catalysed by protoporphyrinogen/coproporphyrinogen III oxidase: hemG (Bd3455). Alternatively: Protoporphyrinogen IX + 3 Quinone <=> Protoporphyrin + 3 Hydroquinone (R09489, EC 1.3.5.3). Catalysed by menaquinone-dependent protoporphyrinogen oxidase: hemG (Bd2899).
Step 10: Protoporphyrin <=> Heme. Protoporphyrin + Fe2+ <=> Heme + 2 H+ (R00310, EC 4.98.1.1). Catalysed by protoporphyrin/coproporphyrin ferrochelatase: hemH (Bd3456).

Reaction sequence 30 (genes listed for only part of it):
Step 1: UDP-N-acetyl-alpha-D-glucosamine <=> UDP-3-O-(3-hydroxytetradecanoyl)-N-acetylglucosamine. (3R)-3-Hydroxytetradecanoyl-[acyl-carrier protein] + UDP-N-acetyl-alpha-D-glucosamine <=> Acyl-carrier protein + UDP-3-O-(3-hydroxytetradecanoyl)-N-acetylglucosamine (R04567, EC 2.3.1.129). Catalysed by UDP-N-acetylglucosamine acyltransferase: lpxA (Bd1495).
Step 2: UDP-3-O-(3-hydroxytetradecanoyl)-N-acetylglucosamine <=> UDP-3-O-(3-hydroxytetradecanoyl)-D-glucosamine. UDP-3-O-(3-hydroxytetradecanoyl)-N-acetylglucosamine + H2O <=> UDP-3-O-(3-hydroxytetradecanoyl)-D-glucosamine + Acetate (R04587, EC 3.5.1.108). Catalysed by UDP-3-O-[3-hydroxymyristoyl] N-acetylglucosamine deacetylase: lpxC (Bd2484).
Step 3: UDP-3-O-(3-hydroxytetradecanoyl)-D-glucosamine <=> UDP-2,3-bis(3-hydroxytetradecanoyl)glucosamine. UDP-3-O-(3-hydroxytetradecanoyl)-D-glucosamine + (3R)-3-Hydroxytetradecanoyl-[acyl-carrier protein] <=> UDP-2,3-bis(3-hydroxytetradecanoyl)glucosamine + Acyl-carrier protein (R04550, EC 2.3.1.191). Catalysed by UDP-3-O-[3-hydroxymyristoyl] glucosamine N-acyltransferase: Bd0950.
Step 4: UDP-2,3-bis(3-hydroxytetradecanoyl)glucosamine <=> Lipid X. UDP-2,3-bis(3-hydroxytetradecanoyl)glucosamine + H2O <=> UMP + Lipid X (R04549, EC 3.6.1.54). Catalysed by UDP-2,3-diacylglucosamine hydrolase: lpxH (Bd3188).
Step 5: UDP-2,3-bis(3-hydroxytetradecanoyl)glucosamine + Lipid X <=> Lipid A disaccharide. UDP-2,3-bis(3-hydroxytetradecanoyl)glucosamine + Lipid X <=> UDP + Lipid A disaccharide (R04606, EC 2.4.1.182). Catalysed by lipid-A-disaccharide synthase: lpxB (Bd1498).
Step 6: Lipid A disaccharide <=> 2,3,2'3'-Tetrakis(3-hydroxytetradecanoyl)-D-glucosaminyl-1,6-beta-D-glucosamine 1,4'-bisphosphate. ATP + Lipid A disaccharide <=> ADP + 2,3,2'3'-Tetrakis(3-hydroxytetradecanoyl)-D-glucosaminyl-1,6-beta-D-glucosamine 1,4'-bisphosphate (R04657, EC 2.7.1.130). Catalysed by tetraacyldisaccharide 4'-kinase: lpxK (Bd1499).
Step 7: 2,3,2'3'-Tetrakis(3-hydroxytetradecanoyl)-D-glucosaminyl-1,6-beta-D-glucosamine 1,4'-bisphosphate <=> 3-Deoxy-D-manno-octulosonyl-lipid IV(A). 2,3,2'3'-Tetrakis(3-hydroxytetradecanoyl)-D-glucosaminyl-1,6-beta-D-glucosamine 1,4'-bisphosphate + CMP-3-deoxy-D-manno-octulosonate <=> 3-Deoxy-D-manno-octulosonyl-lipid IV(A) + CMP (R04658, EC 2.4.99.12). Catalysed by 3-deoxy-D-manno-octulosonic-acid transferase: kdtA (Bd2367).
Step 8: 3-Deoxy-D-manno-octulosonyl-lipid IV(A) <=> KDO2-lipid IVA. 3-Deoxy-D-manno-octulosonyl-lipid IV(A) + CMP-3-deoxy-D-manno-octulosonate <=> KDO2-lipid IVA + CMP (R05074, EC 2.4.99.13). Catalysed by 3-deoxy-D-manno-octulosonic-acid transferase: kdtA.
Step 9: KDO2-lipid IVA <=> Lauroyl-KDO2-lipid IV(A). Dodecanoyl-[acyl-carrier protein] + KDO2-lipid IVA <=> Lauroyl-KDO2-lipid IV(A) + Acyl-carrier protein (R05146, EC 2.3.1.241). Catalysed by Kdo2-lipid IVA lauroyltransferase/acyltransferase: msbB (Bd1500).
Step 10: Lauroyl-KDO2-lipid IV(A) <=> KDO2-lipid A. Reaction R05075. No gene is listed for this step.

Reaction sequence 31 (genes listed for only part of it):
Step 1: GTP <=> 2,5-Diamino-6-(5-phospho-D-ribosylamino)pyrimidin-4(3H)-one. GTP + 4 H2O <=> Formate + 2,5-Diamino-6-(5-phospho-D-ribosylamino)pyrimidin-4(3H)-one + 2 Orthophosphate (R00425, EC 3.5.4.25). Catalysed by 3,4-dihydroxy 2-butanone 4-phosphate synthase / GTP cyclohydrolase II: ribA (Bd3038).
Step 2: 2,5-Diamino-6-(5-phospho-D-ribosylamino)pyrimidin-4(3H)-one <=> 5-Amino-6-(5'-phosphoribosylamino)uracil. 2,5-Diamino-6-(5-phospho-D-ribosylamino)pyrimidin-4(3H)-one + H2O <=> 5-Amino-6-(5'-phosphoribosylamino)uracil + Ammonia (R03459, EC 3.5.4.26). Catalysed by diaminohydroxyphosphoribosylaminopyrimidine deaminase / 5-amino-6-(5-phosphoribosylamino)uracil reductase: ribD (Bd3542).
Step 3: 5-Amino-6-(5'-phosphoribosylamino)uracil <=> 5-Amino-6-(5'-phospho-D-ribitylamino)uracil. 5-Amino-6-(5'-phospho-D-ribitylamino)uracil + NADP+ <=> 5-Amino-6-(5'-phosphoribosylamino)uracil + NADPH + H+ (R03458, EC 1.1.1.193). Catalysed by diaminohydroxyphosphoribosylaminopyrimidine deaminase / 5-amino-6-(5-phosphoribosylamino)uracil reductase: ribD.
Step 4: 5-Amino-6-(5'-phospho-D-ribitylamino)uracil <=> 5-Amino-6-(1-D-ribitylamino)uracil. Reaction R07280. No gene is listed for this step.
Step 5: New starting compound: D-Ribulose 5-phosphate <=> L-3,4-Dihydroxybutan-2-one 4-phosphate. D-Ribulose 5-phosphate <=> L-3,4-Dihydroxybutan-2-one 4-phosphate + Formate (R07281, EC 4.1.99.12). Catalysed by 3,4-dihydroxy 2-butanone 4-phosphate synthase / GTP cyclohydrolase II: ribA.
Step 6: 5-Amino-6-(1-D-ribitylamino)uracil + L-3,4-Dihydroxybutan-2-one 4-phosphate <=> 6,7-Dimethyl-8-(D-ribityl)lumazine. 5-Amino-6-(1-D-ribitylamino)uracil + L-3,4-Dihydroxybutan-2-one 4-phosphate <=> 6,7-Dimethyl-8-(D-ribityl)lumazine + 2 H2O + Orthophosphate (R04457, EC 2.5.1.78). Catalysed by 6,7-dimethyl-8-ribityllumazine synthase: ribH (Bd3037).
Step 7: 6,7-Dimethyl-8-(D-ribityl)lumazine <=> Riboflavin. 2 6,7-Dimethyl-8-(D-ribityl)lumazine <=> Riboflavin + 5-Amino-6-(1-D-ribitylamino)uracil (R00066, EC 2.5.1.9). Catalysed by riboflavin synthase: ribB (Bd3039).
Step 8: Riboflavin <=> FMN. ATP + Riboflavin <=> ADP + FMN (R00549, EC 2.7.1.26). Catalysed by riboflavin kinase / FMN adenylyltransferase: ribC (Bd1507).
Step 9: FMN <=> FAD. ATP + FMN <=> Diphosphate + FAD (R00161, EC 2.7.7.2). Catalysed by riboflavin kinase / FMN adenylyltransferase: ribC.

Reaction sequence 32 (genes listed for only part of it):
Step 1: L-Leucine <=> 4-Methyl-2-oxopentanoate. L-Leucine + 2-Oxoglutarate <=> 4-Methyl-2-oxopentanoate + L-Glutamate (R01090, EC 2.6.1.42). Catalysed by branched-chain amino acid aminotransferase: ilvE (Bd1131).
Step 2: 4-Methyl-2-oxopentanoate + Enzyme N6-(lipoyl)lysine => [Dihydrolipoyllysine-residue (2-methylpropanoyl)transferase] S-(3-methylbutanoyl)dihydrolipoyllysine. 4-Methyl-2-oxopentanoate + Thiamin diphosphate <=> 3-Methyl-1-hydroxybutyl-ThPP + CO2 (R07601, EC 1.2.4.4). Catalysed by 2-oxoisovalerate dehydrogenase E1 component subunit alpha: Bd0972; 2-oxoisovalerate dehydrogenase E1 component subunit beta: Bd0974. Then: 3-Methyl-1-hydroxybutyl-ThPP + Enzyme N6-(lipoyl)lysine <=> [Dihydrolipoyllysine-residue (2-methylpropanoyl)transferase] S-(3-methylbutanoyl)dihydrolipoyllysine + Thiamin diphosphate (R07602, EC 1.2.4.4). Catalysed by 2-oxoisovalerate dehydrogenase E1 component subunit alpha: Bd0972; 2-oxoisovalerate dehydrogenase E1 component subunit beta: Bd0974.
Step 3: [Dihydrolipoyllysine-residue (2-methylpropanoyl)transferase] S-(3-methylbutanoyl)dihydrolipoyllysine <=> 3-Methylbutanoyl-CoA + Enzyme N6-(dihydrolipoyl)lysine. Reaction R04097. No gene is listed for this step.
Step 4: Enzyme N6-(dihydrolipoyl)lysine <=> Enzyme N6-(lipoyl)lysine. Reaction R07618 (pdhD, lpdA), as in step 6 of reaction sequence 2.
Step 5: From the product of step 3: 3-Methylbutanoyl-CoA <=> 3-Methylcrotonyl-CoA. 3-Methylbutanoyl-CoA + FAD <=> 3-Methylcrotonyl-CoA + FADH2 (R04095, EC 1.3.8.4). Catalysed by isovaleryl-CoA dehydrogenase: Bd1201.
Step 6: 3-Methylcrotonyl-CoA <=> 3-Methylglutaconyl-CoA. ATP + 3-Methylcrotonyl-CoA + HCO3- <=> ADP + Orthophosphate + 3-Methylglutaconyl-CoA (R04138, EC 6.4.1.4). Catalysed by 3-methylcrotonyl-CoA carboxylase beta subunit: mccB (Bd3580).
Step 7: 3-Methylglutaconyl-CoA <=> (S)-3-Hydroxy-3-methylglutaryl-CoA. (S)-3-Hydroxy-3-methylglutaryl-CoA <=> 3-Methylglutaconyl-CoA + H2O (R02085, EC 4.2.1.18). Catalysed by methylglutaconyl-CoA hydratase: Bd3579.
Step 8: (S)-3-Hydroxy-3-methylglutaryl-CoA <=> Acetoacetate. (S)-3-Hydroxy-3-methylglutaryl-CoA <=> Acetyl-CoA + Acetoacetate (R01360, EC 4.1.3.4). Catalysed by hydroxymethylglutaryl-CoA lyase: mvaB (Bd3576).

Reaction sequence 33 (genes listed for only part of it):
Step 1: Chorismate <=> Isochorismate (R01717, EC 5.4.4.2). Catalysed by menaquinone-specific isochorismate synthase: menF (Bd3485).
Step 2: Isochorismate <=> 2-Succinyl-5-enolpyruvyl-6-hydroxy-3-cyclohexene-1-carboxylate. Isochorismate + 2-Oxoglutarate <=> 2-Succinyl-5-enolpyruvyl-6-hydroxy-3-cyclohexene-1-carboxylate + CO2 (R08165, EC 2.2.1.9). Catalysed by 2-succinyl-5-enolpyruvyl-6-hydroxy-3-cyclohexene-1-carboxylate synthase: menD (Bd3484).
Step 3: 2-Succinyl-5-enolpyruvyl-6-hydroxy-3-cyclohexene-1-carboxylate <=> (1R,6R)-6-Hydroxy-2-succinylcyclohexa-2,4-diene-1-carboxylate. 2-Succinyl-5-enolpyruvyl-6-hydroxy-3-cyclohexene-1-carboxylate <=> (1R,6R)-6-Hydroxy-2-succinylcyclohexa-2,4-diene-1-carboxylate + Pyruvate (R08166, EC 4.2.99.20). Catalysed by 2-succinyl-6-hydroxy-2,4-cyclohexadiene-1-carboxylate synthase: Bd3483.
Step 4: (1R,6R)-6-Hydroxy-2-succinylcyclohexa-2,4-diene-1-carboxylate <=> 2-Succinylbenzoate. 2-Succinylbenzoate + H2O <=> (1R,6R)-6-Hydroxy-2-succinylcyclohexa-2,4-diene-1-carboxylate (R04031, EC 4.2.1.113). Catalysed by o-succinylbenzoate synthase: Bd0547.
Step 5: 2-Succinylbenzoate <=> 2-Succinylbenzoyl-CoA. ATP + 2-Succinylbenzoate + CoA <=> AMP + Diphosphate + 2-Succinylbenzoyl-CoA (R04030, EC 6.2.1.26). Catalysed by o-succinylbenzoate---CoA ligase: menE (Bd0548).
Step 6: 2-Succinylbenzoyl-CoA <=> 1,4-Dihydroxy-2-naphthoyl-CoA. 2-Succinylbenzoyl-CoA <=> 1,4-Dihydroxy-2-naphthoyl-CoA + H2O (R07263, EC 4.1.3.36). Catalysed by naphthoate synthase: menB (Bd3492).
Step 7: 1,4-Dihydroxy-2-naphthoyl-CoA <=> 1,4-Dihydroxy-2-naphthoate. Reaction R07262. No gene is listed for this step.
Step 8: 1,4-Dihydroxy-2-naphthoate + all-trans-Polyprenyl diphosphate <=> Demethylmenaquinol. all-trans-Polyprenyl diphosphate + 1,4-Dihydroxy-2-naphthoate <=> Demethylmenaquinol + Diphosphate + CO2 (R10757, EC 2.5.1.74). Catalysed by 1,4-dihydroxy-2-naphthoate polyprenyltransferase: menA (Bd0546), menA (Bd0558).
Step 9: Demethylmenaquinol <=> Menaquinol. Demethylmenaquinol + S-Adenosyl-L-methionine <=> Menaquinol + S-Adenosyl-L-homocysteine (R09736, EC 2.1.1.163). Catalysed by demethylmenaquinone methyltransferase / 2-methoxy-6-polyprenyl-1,4-benzoquinol methylase: ubiE (Bd3487).

Reaction sequence 34 (genes listed for only part of it):
Step 1: L-Aspartate <=> 4-Phospho-L-aspartate. ATP + L-Aspartate <=> ADP + 4-Phospho-L-aspartate (R00480, EC 2.7.2.4). Catalysed by aspartate kinase: lysC (Bd0134), lysC (Bd0528).
Step 2: 4-Phospho-L-aspartate <=> L-Aspartate 4-semialdehyde. L-Aspartate 4-semialdehyde + Orthophosphate + NADP+ <=> 4-Phospho-L-aspartate + NADPH + H+ (R02291, EC 1.2.1.11). Catalysed by aspartate-semialdehyde dehydrogenase: asd (Bd0484).
Step 3: L-Aspartate 4-semialdehyde <=> (2S,4S)-4-Hydroxy-2,3,4,5-tetrahydrodipicolinate. L-Aspartate 4-semialdehyde + Pyruvate <=> (2S,4S)-4-Hydroxy-2,3,4,5-tetrahydrodipicolinate + H2O (R10147, EC 4.3.3.7). Catalysed by 4-hydroxy-tetrahydrodipicolinate synthase: dapA (Bd0046).
Step 4: (2S,4S)-4-Hydroxy-2,3,4,5-tetrahydrodipicolinate <=> 2,3,4,5-Tetrahydrodipicolinate. 2,3,4,5-Tetrahydrodipicolinate + NAD+ + H2O <=> (2S,4S)-4-Hydroxy-2,3,4,5-tetrahydrodipicolinate + NADH + H+ (R04198, EC 1.17.1.8). Catalysed by 4-hydroxy-tetrahydrodipicolinate reductase: dapB (Bd0047). Alternatively: 2,3,4,5-Tetrahydrodipicolinate + NADP+ + H2O <=> (2S,4S)-4-Hydroxy-2,3,4,5-tetrahydrodipicolinate + NADPH + H+ (R04199, EC 1.17.1.8). Catalysed by 4-hydroxy-tetrahydrodipicolinate reductase: dapB.
Step 5: 2,3,4,5-Tetrahydrodipicolinate <=> N-Succinyl-2-L-amino-6-oxoheptanedioate. Succinyl-CoA + 2,3,4,5-Tetrahydrodipicolinate + H2O <=> CoA + N-Succinyl-2-L-amino-6-oxoheptanedioate (R04365, EC 2.3.1.117). Catalysed by 2,3,4,5-tetrahydropyridine-2,6-dicarboxylate N-succinyltransferase: dapD (Bd1775).
Step 6: N-Succinyl-2-L-amino-6-oxoheptanedioate <=> N-Succinyl-LL-2,6-diaminoheptanedioate. Reaction R04475. No gene is listed for this step.
Step 7: N-Succinyl-LL-2,6-diaminoheptanedioate <=> LL-2,6-Diaminoheptanedioate. Reaction R02734. No gene is listed for this step.
Step 8: LL-2,6-Diaminoheptanedioate <=> meso-2,6-Diaminoheptanedioate (R02735, EC 5.1.1.7). Catalysed by diaminopimelate epimerase: dapF (Bd0045).
Step 9: meso-2,6-Diaminoheptanedioate <=> L-Lysine. meso-2,6-Diaminoheptanedioate <=> L-Lysine + CO2 (R00451, EC 4.1.1.20). Catalysed by diaminopimelate decarboxylase: lysA (Bd1777).

Reaction sequence 35 (genes listed for only part of it):
Step 1: GTP <=> Formamidopyrimidine nucleoside triphosphate. Reaction R00428 (folE, Bd2446), as in step 1 of reaction sequence 5.
Step 2: Formamidopyrimidine nucleoside triphosphate <=> 2,5-Diaminopyrimidine nucleoside triphosphate. Reaction R05046 (folE, Bd2446), as in step 2 of reaction sequence 5.
Step 3: 2,5-Diaminopyrimidine nucleoside triphosphate <=> 2,5-Diamino-6-(5'-triphosphoryl-3',4'-trihydroxy-2'-oxopentyl)-amino-4-oxopyrimidine. Reaction R05048 (folE, Bd2446), as in step 3 of reaction sequence 5.
Step 4: 2,5-Diamino-6-(5'-triphosphoryl-3',4'-trihydroxy-2'-oxopentyl)-amino-4-oxopyrimidine <=> 7,8-Dihydroneopterin 3'-triphosphate. Reaction R04639 (folE, Bd2446), as in step 4 of reaction sequence 5.
Step 5: 7,8-Dihydroneopterin 3'-triphosphate <=> Dihydroneopterin phosphate. Reaction R04638. No gene is listed for this step.
Step 6: Dihydroneopterin phosphate <=> 7,8-Dihydroneopterin. Reaction R04621. No gene is listed for this step.
* Alternative to steps 5-6: 7,8-Dihydroneopterin 3'-triphosphate <=> 7,8-Dihydroneopterin. 7,8-Dihydroneopterin 3'-triphosphate + 3 H2O <=> 7,8-Dihydroneopterin + 3 Orthophosphate (R04620, EC 3.1.3.1). Catalysed by alkaline phosphatase: ybaA (Bd3653); alkaline phosphatase D: Bd2384, phoD (Bd2513), Bd3539.
Step 7: 7,8-Dihydroneopterin <=> 6-(Hydroxymethyl)-7,8-dihydropterin. Reaction R03504. No gene is listed for this step.
Step 8: 6-(Hydroxymethyl)-7,8-dihydropterin <=> 6-Hydroxymethyl-7,8-dihydropterin diphosphate. Reaction R03503. No gene is listed for this step.
Step 9: From the product of step 7: 6-(Hydroxymethyl)-7,8-dihydropterin <=> Dihydropteroate. Reaction R03066. No gene is listed for this step.
Step 10: From the product of step 8: 6-Hydroxymethyl-7,8-dihydropterin diphosphate <=> Dihydropteroate. Reaction R03067. No gene is listed for this step.
Step 11: Dihydropteroate <=> Dihydrofolate. Reaction R02237. No gene is listed for this step.
Step 12: Dihydrofolate <=> Tetrahydrofolate. Tetrahydrofolate + NAD+ <=> Dihydrofolate + NADH + H+ (R00936, EC 1.5.1.3). Catalysed by dihydrofolate reductase: folA (Bd3231). Alternatively: Tetrahydrofolate + NADP+ <=> Dihydrofolate + NADPH + H+ (R00939, EC 1.5.1.3). Catalysed by dihydrofolate reductase: folA.

Reaction sequence 36 (genes listed for only part of it):
Step 1: L-Glutamyl-tRNA(Glu) <=> (S)-4-Amino-5-oxopentanoate. Reaction R04109 (hemA), as in step 2 of reaction sequence 29.
Step 2: (S)-4-Amino-5-oxopentanoate <=> 5-Aminolevulinate. Reaction R02272 (hemL), as in step 3 of reaction sequence 29.
Step 3: 5-Aminolevulinate <=> Porphobilinogen. Reaction R00036 (hemB), as in step 4 of reaction sequence 29.
Step 4: Porphobilinogen <=> Hydroxymethylbilane. Reaction R00084 (hemC), as in step 5 of reaction sequence 29.
Step 5: Hydroxymethylbilane <=> Uroporphyrinogen III. Reaction R03165. No gene is listed for this step.
Step 6: Uroporphyrinogen III <=> Coproporphyrinogen III. Reaction R03197 (hemE), as in step 7 of reaction sequence 29.
Step 7: Coproporphyrinogen III <=> Coproporphyrin III. Coproporphyrinogen III + 3 Oxygen <=> Coproporphyrin III + 3 Hydrogen peroxide (R04178, EC 1.3.3.15). Catalysed by protoporphyrinogen/coproporphyrinogen III oxidase: hemG.
Step 8: Coproporphyrin III <=> Fe-coproporphyrin III. Fe-coproporphyrin III + 2 H+ <=> Coproporphyrin III + Fe2+ (R11329, EC 4.99.1.9). Catalysed by protoporphyrin/coproporphyrin ferrochelatase: hemH.
Step 9: Fe-coproporphyrin III <=> Heme. Reaction R11522. No gene is listed for this step.

Reaction sequence 37:
Step 1: L-Glutamine <=> Carbamoyl phosphate. 2 ATP + L-Glutamine + HCO3- + H2O <=> 2 ADP + Orthophosphate + L-Glutamate + Carbamoyl phosphate (R00575, EC 6.3.5.5). Catalysed by carbamoyl-phosphate synthase large subunit: carB (Bd0858); carbamoyl-phosphate synthase small subunit: carA (Bd0856).
Step 2: Carbamoyl phosphate <=> N-Carbamoyl-L-aspartate. Carbamoyl phosphate + L-Aspartate <=> Orthophosphate + N-Carbamoyl-L-aspartate (R01397, EC 2.1.3.2). Catalysed by aspartate carbamoyltransferase catalytic subunit: pyrB (Bd0855).
Step 3: N-Carbamoyl-L-aspartate <=> (S)-Dihydroorotate. (S)-Dihydroorotate + H2O <=> N-Carbamoyl-L-aspartate (R01993, EC 3.5.2.3). Catalysed by dihydroorotase: pyrC (Bd2688).
Step 4: (S)-Dihydroorotate <=> Orotate. (S)-Dihydroorotate + Quinone <=> Orotate + Hydroquinone (R01868, EC 1.3.5.2). Catalysed by dihydroorotate dehydrogenase: pyrD (Bd0715).
Step 5: Orotate + 5-Phospho-alpha-D-ribose 1-diphosphate <=> Orotidine 5'-phosphate. Orotidine 5'-phosphate + Diphosphate <=> Orotate + 5-Phospho-alpha-D-ribose 1-diphosphate (R01870, EC 2.4.2.10). Catalysed by orotate phosphoribosyltransferase: pyrE (Bd0979).
Step 6: Orotidine 5'-phosphate <=> UMP. Orotidine 5'-phosphate <=> UMP + CO2 (R00965, EC 4.1.1.23). Catalysed by orotidine-5'-phosphate decarboxylase: pyrF (Bd2996).

Reaction sequence 38 (genes listed for only part of it):
Step 1: Phosphoenolpyruvate + D-Erythrose 4-phosphate <=> 2-Dehydro-3-deoxy-D-arabino-heptonate 7-phosphate. Phosphoenolpyruvate + D-Erythrose 4-phosphate + H2O <=> 2-Dehydro-3-deoxy-D-arabino-heptonate 7-phosphate + Orthophosphate (R01826, EC 2.5.1.54). Catalysed by 3-deoxy-7-phosphoheptulonate synthase: aroAG (Bd3486).
Step 2: 2-Dehydro-3-deoxy-D-arabino-heptonate 7-phosphate <=> 3-Dehydroquinate. 2-Dehydro-3-deoxy-D-arabino-heptonate 7-phosphate <=> 3-Dehydroquinate + Orthophosphate (R03083, EC 4.2.3.4). Catalysed by 3-dehydroquinate synthase: aroB (Bd3497).
Step 3: 3-Dehydroquinate <=> 3-Dehydroshikimate. Reaction R03084. No gene is listed for this step.
Step 4: 3-Dehydroshikimate <=> Shikimate. Shikimate + NADP+ <=> 3-Dehydroshikimate + NADPH + H+ (R02413, EC 1.1.1.25). Catalysed by shikimate dehydrogenase: aroE (Bd1508).
Step 5: Shikimate <=> Shikimate 3-phosphate. Reaction R02412. No gene is listed for this step.
Step 6: Shikimate 3-phosphate <=> 5-O-(1-Carboxyvinyl)-3-phosphoshikimate. Phosphoenolpyruvate + Shikimate 3-phosphate <=> Orthophosphate + 5-O-(1-Carboxyvinyl)-3-phosphoshikimate (R03460, EC 2.5.1.19). Catalysed by 3-phosphoshikimate 1-carboxyvinyltransferase: aroA (Bd3495).
Step 7: 5-O-(1-Carboxyvinyl)-3-phosphoshikimate <=> Chorismate. 5-O-(1-Carboxyvinyl)-3-phosphoshikimate <=> Chorismate + Orthophosphate (R01714, EC 4.2.3.5). Catalysed by chorismate synthase: aroC (Bd3493).

Reaction sequence 39:
Step 1: L-Tyrosine <=> 3-(4-Hydroxyphenyl)pyruvate. L-Tyrosine + 2-Oxoglutarate <=> 3-(4-Hydroxyphenyl)pyruvate + L-Glutamate (R00734, EC 2.6.1.1, 2.6.1.9). Catalysed by aspartate aminotransferase: aspC (Bd0624); histidinol-phosphate aminotransferase: hisC (Bd1061).
Step 2: 3-(4-Hydroxyphenyl)pyruvate <=> Homogentisate. 3-(4-Hydroxyphenyl)pyruvate + Oxygen <=> Homogentisate + CO2 (R02521, EC 1.13.11.27). Catalysed by 4-hydroxyphenylpyruvate dioxygenase: Bd3543.
Step 3: Homogentisate <=> 4-Maleylacetoacetate. Homogentisate + Oxygen <=> 4-Maleylacetoacetate (R02519, EC 1.13.11.5). Catalysed by homogentisate 1,2-dioxygenase: hmgA (Bd3185).
Step 4: 4-Maleylacetoacetate <=> 4-Fumarylacetoacetate (R03181, EC 5.2.1.2). Catalysed by maleylacetoacetate isomerase: maiA (Bd0291).
Step 5: 4-Fumarylacetoacetate <=> Acetoacetate + Fumarate. Acetoacetate + Fumarate <=> 4-Fumarylacetoacetate + H2O (R01364, EC 3.7.1.2). Catalysed by fumarylacetoacetate (FAA) hydrolase: Bd0294.

Reaction sequence 40 (genes listed for only part of it):
Step 1: L-Valine <=> 3-Methyl-2-oxobutanoic acid. L-Valine + 2-Oxoglutarate <=> 3-Methyl-2-oxobutanoic acid + L-Glutamate (R01214, EC 2.6.1.42). Catalysed by branched-chain amino acid aminotransferase: ilvE.
Step 2: 3-Methyl-2-oxobutanoic acid <=> 2-Dehydropantoate. 5,10-Methylenetetrahydrofolate + 3-Methyl-2-oxobutanoic acid + H2O <=> Tetrahydrofolate + 2-Dehydropantoate (R01226, EC 2.1.2.11). Catalysed by 3-methyl-2-oxobutanoate hydroxymethyltransferase: panB (Bd3560).
Step 3: 2-Dehydropantoate <=> (R)-Pantoate. Reaction R02472. No gene is listed for this step.
Step 4: New starting compound: L-Aspartate <=> beta-Alanine. L-Aspartate <=> beta-Alanine + CO2 (R00489, EC 4.1.1.11). Catalysed by aspartate 1-decarboxylase: panD (Bd3565).
Step 5: (R)-Pantoate + beta-Alanine <=> Pantothenate. ATP + (R)-Pantoate + beta-Alanine <=> AMP + Diphosphate + Pantothenate (R02473, EC 6.3.2.1). Catalysed by pantoate--beta-alanine ligase: panC (Bd3561).

Reaction sequence 41 (genes listed for only part of it):
Step 1: D-Erythrose 4-phosphate <=> 4-Phospho-D-erythronate. Reaction R01825. No gene is listed for this step.
Step 2: 4-Phospho-D-erythronate <=> 2-Oxo-3-hydroxy-4-phosphobutanoate. Reaction R04210. No gene is listed for this step.
Step 3: 2-Oxo-3-hydroxy-4-phosphobutanoate <=> O-Phospho-4-hydroxy-L-threonine. Reaction R05085. No gene is listed for this step.
Step 4: O-Phospho-4-hydroxy-L-threonine <=> 2-Amino-3-oxo-4-phosphonooxybutyrate. O-Phospho-4-hydroxy-L-threonine + NAD+ <=> 2-Amino-3-oxo-4-phosphonooxybutyrate + NADH + H+ (R05681, EC 1.1.1.262). Catalysed by 4-hydroxythreonine-4-phosphate dehydrogenase: pdxA (Bd0015).
Step 5: 2-Amino-3-oxo-4-phosphonooxybutyrate <=> 3-Amino-2-oxopropyl phosphate. 2-Amino-3-oxo-4-phosphonooxybutyrate <=> 3-Amino-2-oxopropyl phosphate + CO2 (R07406, EC 1.1.1.262). Catalysed by 4-hydroxythreonine-4-phosphate dehydrogenase: pdxA.
Step 6: 3-Amino-2-oxopropyl phosphate <=> Pyridoxine phosphate. 3-Amino-2-oxopropyl phosphate + 1-Deoxy-D-xylulose 5-phosphate <=> Pyridoxine phosphate + Orthophosphate + 2 H2O (R05838, EC 2.6.99.2). Catalysed by pyridoxine 5-phosphate synthase: pdxJ (Bd1932).
Step 7: Pyridoxine phosphate <=> Pyridoxal phosphate. Pyridoxine phosphate + Oxygen <=> Hydrogen peroxide + Pyridoxal phosphate (R00278, EC 1.4.3.5). Catalysed by pyridoxamine 5'-phosphate oxidase: pdxH (Bd2568).

Reaction sequence 42 (genes listed for only part of it):
Step 1: Acetyl-CoA <=> Acetoacetyl-CoA. Reaction R00238 (Bd2070, Bd2095, Bd1835), as in step 28 of reaction sequence 1.
Step 2: Acetoacetyl-CoA + Acetyl-CoA <=> (S)-3-Hydroxy-3-methylglutaryl-CoA. Reaction R01978. No gene is listed for this step.
Step 3: (S)-3-Hydroxy-3-methylglutaryl-CoA <=> (R)-Mevalonate. Reaction R02082. No gene is listed for this step.

This pathway is Metabolic pathways - Bdellovibrio bacteriovorus HD100.
KEGG pathway bba01100
